Starch and sucrose metabolism in Gardnerella sp. 30-4
Subsystem of 1840518.6 (emmamglass/bacterialvaginosis_interactions), a genome-scale metabolic model of Gardnerella sp. 30-4. It holds 9 reactions and 15 genes.
The model file names no subsystems; reactions are grouped by the subsystem or pathway that their identifiers have in BiGG, VMH, KEGG or MetaCyc, so a group may be only a fragment of its pathway.
The model names genes by KEGG entries, such as ten:LPB136_00685. These are probably homologs, not this organism's own genes.

- beta-D-Glucose 1-phosphate ⇌ beta-D-Glucose 6-phosphate in the cytosol. beta-D-Glucose 1-phosphate 1,6-phosphomutase (EC 5.4.2.6), encoded by ten:LPB136_00685 or falb:HYN59_11795.
- Glucose-1-phosphate + Amylose ⇌ Starch + Phosphate in the cytosol. 1,4-alpha-D-Glucan:orthophosphate alpha-D-glucosyltransferase (EC 2.4.1.1), encoded by gva:HMPREF0424_1299 or gva:HMPREF0424_0610 or gva:HMPREF0424_0251 or gvg:HMPREF0421_21227 or gva:HMPREF0424_1298 or gva:HMPREF0424_0023 or gvh:HMPREF9231_0306.
- D-Glucoside + H2O ⇌ D-Glucose + ROH in the cytosol. D-Glucoside glucohydrolase (EC 3.2.1.21), encoded by now:GBF35_11770 or noa:BKM31_32915.
- CELB + H2O ⇌ 2 beta-D-Glucose in the cytosol. Cellobiose Glucohydrolase (EC 3.2.1.21), encoded by now:GBF35_11770 or noa:BKM31_32915.
- Brachiose + H2O ⇌ beta-D-Glucose + ALPHA-D-GLUCOSE in the cytosol. Isomaltose 6-alpha-D-glucanohydrolase (EC 3.2.1.10), encoded by gva:HMPREF0424_1332.
- H2O + Maltose ⇌ 2 ALPHA-D-GLUCOSE in the cytosol. maltose glucohydrolase (EC 3.2.1.20), encoded by gwc:GWCH70_0704.
- H2O + Sucrose ⇌ ALPHA-D-GLUCOSE + FRUCTOSE in the cytosol. R06088 (EC 3.2.1.20, 3.2.1.26, 3.2.1.48), encoded by gwc:GWCH70_0704.
- FRUCTOSE + ATP ⇌ ADP + H+ + 6-O-phosphonato-beta-D-fructofuranose in the cytosol. Hexokinase (EC 2.7.1.1, 2.7.1.4), encoded by gva:HMPREF0424_0462.
- Maltose ⇌ TRHL in the cytosol. Maltose alpha-D-glucosylmutase (EC 5.4.99.16), encoded by gva:HMPREF0424_1294.